One subsystem of AGORA 1.03 Proteus mirabilis ATCC 29906, a genome-scale metabolic model of Proteus mirabilis ATCC 29906: 14 reactions and 14 genes.

- D-Erythrose 4-phosphate + H2O + NAD+ <-> 4-Phospho-D-erythronate + 2 H+ + NADH in the cytosol. Erythrose 4-phosphate dehydrogenase (EC 1.2.1.72), encoded by 525369.4.peg.375.
- 4-Phospho-D-erythronate + NAD+ <-> H+ + NADH + 2-Oxo-3-hydroxy-4-phosphobutanoate in the cytosol. Erythronate 4-phosphate (4per) dehydrogenase (EC 1.1.1.290), encoded by 525369.4.peg.719 or 525369.4.peg.885 or 525369.4.peg.934.
- L-glutamate(1-) + 2-Oxo-3-hydroxy-4-phosphobutanoate <-> 2-Oxoglutarate + O-Phospho-4-hydroxy-L-threonine in the cytosol. O-Phospho-4-hydroxy-L-threonine:2-oxoglutarate aminotransferase (EC 2.6.1.52), encoded by 525369.4.peg.2258.
- H2O + O-Phospho-4-hydroxy-L-threonine -> 4-Hydroxy-L-threonine + phosphate in the cytosol. 4-Hydroxy-L-threonine synthase (EC 4.2.3, 4.2.3.1), encoded by g.2021.peg.1919.
- 1-deoxy-D-xylulose 5-phosphate + NAD+ + O-Phospho-4-hydroxy-L-threonine -> CO2 + 2 H2O + H+ + NADH + Pyridoxine 5-phosphate + phosphate in the cytosol. Pyridoxine 5-phosphate synthase, encoded by 525369.4.peg.815.
- O2 + Pyridoxine 5-phosphate -> Hydrogen peroxide + Pyridoxal 5-phosphate in the cytosol. Pyridoxine 5-Phosphate Oxidase, encoded by g.2021.peg.1327.
- NAD+ + Pyridoxine 5-phosphate -> H+ + NADH + Pyridoxal 5-phosphate in the cytosol. pyridoxine 5-phosphate oxidase (anaerboic, encoded by 525369.4.peg.255.
- NAD+ + O-Phospho-4-hydroxy-L-threonine <-> 2-Amino-3-oxo-4-phosphonooxybutyrate + H+ + NADH in the cytosol. NAD-dependent threonine 4-phosphate dehydrogenase, encoded by ((g.2021.peg.1245)) or ((g.2021.peg.1245)).
- 2-Amino-3-oxo-4-phosphonooxybutyrate + H+ -> 3-Amino-2-oxopropyl phosphate + CO2 in the cytosol. 4-hydroxythreonine-4-phosphate dehydrogenase, encoded by g.2021.peg.1245.
- 3-Amino-2-oxopropyl phosphate + 1-deoxy-D-xylulose 5-phosphate -> 2 H2O + H+ + Pyridoxine 5-phosphate + phosphate in the cytosol. pyridoxine 5-phosphate synthase, encoded by g.2021.peg.3321.
- ATP + Pyridoxamine -> ADP + H+ + Pyridoxamine 5-phosphate in the cytosol. Pyridoxamine Kinase (EC 2.7.1.35), encoded by ((g.2021.peg.1053)) or ((g.2021.peg.1012)).
- H2O + O2 + Pyridoxamine 5-phosphate -> Hydrogen peroxide + Ammonium + Pyridoxal 5-phosphate in the cytosol. Pyridoxamine 5-Phosphate Oxidase, encoded by 525369.4.peg.255.
- ATP + Pyridoxal -> ADP + H+ + Pyridoxal 5-phosphate in the cytosol. Pyridoxal Kinase (EC 2.7.1.35), encoded by 525369.4.peg.253.
- ATP + Pyridoxine -> ADP + H+ + Pyridoxine 5-phosphate in the cytosol. Pyridoxine Kinase (EC 2.7.1.35), encoded by ((g.2021.peg.1053)) or ((g.2021.peg.1012)).

Genes: g.2021.peg.1919, g.2021.peg.1245, 525369.4.peg.375, 525369.4.peg.2258, g.2021.peg.1327, 525369.4.peg.255, 525369.4.peg.815, g.2021.peg.3321, 525369.4.peg.719, 525369.4.peg.885, 525369.4.peg.934, g.2021.peg.1053, g.2021.peg.1012, 525369.4.peg.253

Subsystem: Vitamin B6 metabolism